One subsystem of Path2Models BMID000000142328, a genome-scale metabolic model of Neisseria meningitidis serogroup B (strain alpha710): 43 reactions and 13 genes.
The model assigns no subsystems; reactions are grouped by the KEGG pathway of their KEGG reaction, so a group may be only a fragment of its pathway. Arrows are two-way because the pipeline did not curate directions.

reaction | equation | compartment | EC | gene rule | PMID
R07765 | H(+) + NADH(2-) + (2E)-Octadecenoyl-[acp] <=> Octadecanoyl-[acyl-carrier protein] + NAD(+) | intracellular | 1.3.1.93 | NMBB_0375 | -
Hexadecanoyl-[acyl-carrier protein]:malonyl-CoA C-acyltransferase(decarboxylating, oxoacyl- and enoyl-reducing) | H(+) + NADH(2-) + trans-Hexadec-2-enoyl-[acp] <=> NAD(+) + palmitoyl-[acyl-carrier protein] | intracellular | 1.3.1.9, 2.3.1.86 | NMBB_0375 | -
R07762 | CO(2) + 3-Oxostearoyl-[acp] + holo-[acyl-carrier protein] <=> carboxyacetyl-[acyl-carrier protein] + palmitoyl-[acyl-carrier protein] | intracellular | 2.3.1.179, 2.3.1.199, 2.3.1.41 | NMBB_0240 or NMBB_1955 | -
Hexadecanoyl-[acyl-carrier protein:malonyl-CoA C-acyltransferase(decarboxylating, oxoacyl- and enoyl-reducing and thioester-hydrolysing) | H(+) + trans-Hexadec-2-enoyl-[acp] + NADPH <=> NADP(+) + palmitoyl-[acyl-carrier protein] | intracellular | 1.3.1.10, 2.3.1.85 | NMBB_0375 | -
R07763 | H(+) + 3-Oxostearoyl-[acp] + NADPH <=> 3-Hydroxyoctadecanoyl-[acp] + NADP(+) | intracellular | 1.1.1.100 | NMBB_2191 | -
R07764 | H2O + (2E)-Octadecenoyl-[acp] <=> 3-Hydroxyoctadecanoyl-[acp] | intracellular | 4.2.1.134 | NMBB_0187 | -
(3R)-3-Hydroxypalmitoyl-[acyl-carrier-protein]:NADP+ oxidoreductase | H(+) + 3-oxopalmitoyl-[acyl-carrier protein] + NADPH <=> (3R)-3-Hydroxypalmitoyl-[acyl-carrier protein] + NADP(+) | intracellular | 1.1.1.100, 2.3.1.85, 2.3.1.86 | NMBB_2191 | -
(3R)-3-Hydroxypalmitoyl-[acyl-carrier-protein] hydro-lyase | H2O + trans-Hexadec-2-enoyl-[acp] <=> (3R)-3-Hydroxypalmitoyl-[acyl-carrier protein] | intracellular | 2.3.1.85, 2.3.1.86, 4.2.1.59, 4.2.1.61 | NMBB_0187 | -
(3R)-3-Hydroxytetradecanoyl-[acyl-carrier-protein]:NADP+ oxidoreductase | H(+) + 3-Oxotetradecanoyl-[acp] + NADPH <=> (3R)-3-Hydroxytetradecanoyl-[acyl-carrier protein] + NADP(+) | intracellular | 1.1.1.100, 2.3.1.85, 2.3.1.86 | NMBB_2191 | -
(3R)-3-Hydroxypalmitoyl-[acyl-carrier-protein] hydro-lyase | H2O + trans-Tetradec-2-enoyl-[acp] <=> (3R)-3-Hydroxytetradecanoyl-[acyl-carrier protein] | intracellular | 2.3.1.85, 2.3.1.86, 4.2.1.59, 4.2.1.61 | NMBB_0187 | -
(3R)-3-Hydroxydodecanoyl-[acyl-carrier-protein]:NADP+ oxidoreductase | H(+) + 3-Oxododecanoyl-[acp] + NADPH <=> (R)-3-Hydroxydodecanoyl-[acp] + NADP(+) | intracellular | 1.1.1.100, 2.3.1.85, 2.3.1.86 | NMBB_2191 | -
(3R)-3-Hydroxybutanoyl-[acyl-carrier-protein] hydro-lyase | H2O + trans-Dodec-2-enoyl-[acp] <=> (R)-3-Hydroxydodecanoyl-[acp] | intracellular | 2.3.1.85, 2.3.1.86, 4.2.1.58, 4.2.1.59, 4.2.1.60, 4.2.1.61 | NMBB_0187 | -
(3R)-3-Hydroxydecanoyl-[acyl-carrier-protein]:NADP+ oxidoreductase | H(+) + 3-Oxodecanoyl-[acp] + NADPH <=> (3R)-3-Hydroxydecanoyl-[acyl-carrier protein] + NADP(+) | intracellular | 1.1.1.100, 2.3.1.85, 2.3.1.86 | NMBB_2191 | -
(3R)-3-Hydroxybutanoyl-[acyl-carrier-protein] hydro-lyase | H2O + trans-Dec-2-enoyl-[acp] <=> (3R)-3-Hydroxydecanoyl-[acyl-carrier protein] | intracellular | 2.3.1.85, 2.3.1.86, 4.2.1.58, 4.2.1.59, 4.2.1.60, 4.2.1.61 | NMBB_0187 | -
(3R)-3-Hydroxyoctanoyl-[acyl-carrier-protein]:NADP+ oxidoreductase | H(+) + 3-Oxooctanoyl-[acp] + NADPH <=> (3R)-3-Hydroxyoctanoyl-[acyl-carrier protein] + NADP(+) | intracellular | 1.1.1.100, 2.3.1.85, 2.3.1.86 | NMBB_2191 | -
(3R)-3-Hydroxybutanoyl-[acyl-carrier-protein] hydro-lyase | H2O + trans-Oct-2-enoyl-[acp] <=> (3R)-3-Hydroxyoctanoyl-[acyl-carrier protein] | intracellular | 2.3.1.85, 2.3.1.86, 4.2.1.58, 4.2.1.59, 4.2.1.61 | NMBB_0187 | -
(3R)-3-Hydroxyhexanoyl-[acyl-carrier-protein]:NADP+ oxidoreductase | H(+) + 3-Oxohexanoyl-[acp] + NADPH <=> (R)-3-Hydroxyhexanoyl-[acp] + NADP(+) | intracellular | 1.1.1.100, 2.3.1.85, 2.3.1.86 | NMBB_2191 | -
(3R)-3-Hydroxybutanoyl-[acyl-carrier-protein] hydro-lyase | H2O + trans-Hex-2-enoyl-[acp] <=> (R)-3-Hydroxyhexanoyl-[acp] | intracellular | 2.3.1.85, 2.3.1.86, 4.2.1.58, 4.2.1.59 | NMBB_0187 | -
(3R)-3-Hydroxybutanoyl-[acyl-carrier protein]:NADP+ oxidoreductase | H(+) + acetoacetyl-[acyl-carrier protein] + NADPH <=> NADP(+) + (3R)-3-Hydroxybutanoyl-[acyl-carrier protein] | intracellular | 1.1.1.100, 2.3.1.85, 2.3.1.86 | NMBB_2191 | -
(3R)-3-Hydroxybutanoyl-[acyl-carrier-protein] hydro-lyase | H2O + But-2-enoyl-[acyl-carrier protein] <=> (3R)-3-Hydroxybutanoyl-[acyl-carrier protein] | intracellular | 4.2.1.58, 4.2.1.59 | NMBB_0187 | -
Tetradecanoyl-[acyl-carrier protein]:malonyl-CoA C-acyltransferase(decarboxylating, oxoacyl- and enoyl-reducing and thioester-hydrolysing) | H(+) + trans-Tetradec-2-enoyl-[acp] + NADPH <=> NADP(+) + myristoyl-[acyl-carrier protein] | intracellular | 1.3.1.10, 2.3.1.85 | NMBB_0375 | -
Tetradecanoyl-[acyl-carrier protein]:malonyl-[acyl-carrier-protein] C-acyltransferase (decarboxylating) | CO(2) + 3-oxopalmitoyl-[acyl-carrier protein] + holo-[acyl-carrier protein] <=> carboxyacetyl-[acyl-carrier protein] + myristoyl-[acyl-carrier protein] | intracellular | 2.3.1.179, 2.3.1.180, 2.3.1.41, 2.3.1.85, 2.3.1.86 | NMBB_0240 or NMBB_1955 | -
Acyl-[acyl-carrier-protein]:malonyl-[acyl-carrier-protein] C-acyltransferase (decarboxylating) | acetyl-[acyl-carrier protein] + carboxyacetyl-[acyl-carrier protein] <=> acetoacetyl-[acyl-carrier protein] + CO(2) + holo-[acyl-carrier protein] | intracellular | 2.3.1.179, 2.3.1.180, 2.3.1.41, 2.3.1.85, 2.3.1.86 | NMBB_2185 or NMBB_0240 or NMBB_1955 | -
acetyl-CoA:[acyl-carrier-protein] S-acetyltransferase | CoA + acetyl-[acyl-carrier protein] <=> acetyl-CoA(4-) + holo-[acyl-carrier protein] | intracellular | 2.3.1.179, 2.3.1.180, 2.3.1.38, 2.3.1.41, 2.3.1.85, 2.3.1.86 | NMBB_2185 | -
dodecanoyl-[acyl-carrier-protein]:malonyl-[acyl-carrier-protein] C-acyltransferase (decarboxylating) | CO(2) + 3-Oxotetradecanoyl-[acp] + holo-[acyl-carrier protein] <=> carboxyacetyl-[acyl-carrier protein] + a dodecanoyl-[acp] | intracellular | 2.3.1.179, 2.3.1.180, 2.3.1.41, 2.3.1.85, 2.3.1.86 | NMBB_0240 or NMBB_1955 | -
Dodecanoyl-[acyl-carrier protein]:malonyl-CoA C-acyltransferase(decarboxylating, oxoacyl- and enoyl-reducing) | H(+) + NADH(2-) + trans-Dodec-2-enoyl-[acp] <=> a dodecanoyl-[acp] + NAD(+) | intracellular | 1.3.1.9, 2.3.1.86 | NMBB_0375 | -
Dodecanoyl-[acyl-carrier protein]: malonyl-CoA C-acyltransferase(decarboxylating, oxoacyl- and enoyl-reducing and thioester-hydrolysing) | H(+) + trans-Dodec-2-enoyl-[acp] + NADPH <=> NADP(+) + a dodecanoyl-[acp] | intracellular | 1.3.1.10, 2.3.1.85 | NMBB_0375 | -
Decanoyl-[acyl-carrier protein]:malonyl-CoA C-acyltransferase(decarboxylating, oxoacyl- and enoyl-reducing and thioester-hydrolysing) | H(+) + trans-Dec-2-enoyl-[acp] + NADPH <=> decanoyl-[acyl-carrier protein] + NADP(+) | intracellular | 1.3.1.10, 2.3.1.85 | NMBB_0375 | -
Decanoyl-[acyl-carrier protein]:malonyl-[acyl-carrier-protein] C-acyltransferase (decarboxylating) | CO(2) + 3-Oxododecanoyl-[acp] + holo-[acyl-carrier protein] <=> decanoyl-[acyl-carrier protein] + carboxyacetyl-[acyl-carrier protein] | intracellular | 2.3.1.179, 2.3.1.180, 2.3.1.41, 2.3.1.85, 2.3.1.86 | NMBB_0240 or NMBB_1955 | -
Decanoyl-[acyl-carrier protein]:malonyl-CoA C-acyltransferase(decarboxylating, oxoacyl- and enoyl-reducing) | H(+) + NADH(2-) + trans-Dec-2-enoyl-[acp] <=> decanoyl-[acyl-carrier protein] + NAD(+) | intracellular | 1.3.1.9, 2.3.1.86 | NMBB_0375 | -
Tetradecanoyl-[acyl-carrier protein]:malonyl-CoA C-acyltransferase(decarboxylating, oxoacyl- and enoyl-reducing) | H(+) + NADH(2-) + trans-Tetradec-2-enoyl-[acp] <=> myristoyl-[acyl-carrier protein] + NAD(+) | intracellular | 1.3.1.9, 2.3.1.86 | NMBB_0375 | -
Octanoyl-[acyl-carrier protein]:malonyl-CoA C-acyltransferase(decarboxylating, oxoacyl- and enoyl-reducing) | H(+) + NADH(2-) + trans-Oct-2-enoyl-[acp] <=> NAD(+) + octanoyl-[acyl-carrier protein] | intracellular | 1.3.1.9, 2.3.1.86 | NMBB_0375 | -
Hexanoyl-[acyl-carrier protein]:malonyl-CoA C-acyltransferase(decarboxylating, oxoacyl- and enoyl-reducing) | H(+) + NADH(2-) + trans-Hex-2-enoyl-[acp] <=> Hexanoyl-[acp] + NAD(+) | intracellular | 1.3.1.9, 2.3.1.86 | NMBB_0375 | -
hexanoyl-[acyl-carrier protein]:malonyl-[acyl-carrier-protein] C-acyltransferase (decarboxylating) | CO(2) + 3-Oxooctanoyl-[acp] + holo-[acyl-carrier protein] <=> carboxyacetyl-[acyl-carrier protein] + Hexanoyl-[acp] | intracellular | 2.3.1.179, 2.3.1.180, 2.3.1.41, 2.3.1.85, 2.3.1.86 | NMBB_0240 or NMBB_1955 | -
Hexanoyl-[acyl-carrier protein]:oxoacyl- and enoyl-reducing and thioester-hydrolysing) | H(+) + trans-Hex-2-enoyl-[acp] + NADPH <=> Hexanoyl-[acp] + NADP(+) | intracellular | 1.3.1.10, 2.3.1.85 | NMBB_0375 | -
Octanoyl-[acyl-carrier protein]:malonyl-CoA C-acyltransferase(decarboxylating, oxoacyl- and enoyl-reducing and thioester-hydrolysing) | H(+) + trans-Oct-2-enoyl-[acp] + NADPH <=> NADP(+) + octanoyl-[acyl-carrier protein] | intracellular | 1.3.1.10, 2.3.1.85 | NMBB_0375 | -
Butyryl-[acyl-carrier protein]:malonyl-CoA C-acyltransferase(decarboxylating, oxoacyl- and enoyl-reducing and thioester-hydrolysing) | H(+) + But-2-enoyl-[acyl-carrier protein] + NADPH <=> Butyryl-[acp] + NADP(+) | intracellular | 1.3.1.10 | NMBB_0375 | -
butyryl-[acyl-carrier protein]:malonyl-[acyl-carrier-protein] C-acyltransferase (decarboxylating) | CO(2) + 3-Oxohexanoyl-[acp] + holo-[acyl-carrier protein] <=> carboxyacetyl-[acyl-carrier protein] + Butyryl-[acp] | intracellular | 2.3.1.179, 2.3.1.180, 2.3.1.41, 2.3.1.85, 2.3.1.86 | NMBB_0240 or NMBB_1955 | -
Butyryl-[acyl-carrier protein]:malonyl-CoA C-acyltransferase(decarboxylating, oxoacyl- and enoyl-reducing) | H(+) + NADH(2-) + But-2-enoyl-[acyl-carrier protein] <=> Butyryl-[acp] + NAD(+) | intracellular | 1.3.1.9, 2.3.1.86 | NMBB_0375 | -
Octanoyl-[acyl-carrier protein]:malonyl-[acyl-carrier-protein] C-acyltransferase (decarboxylating) | CO(2) + 3-Oxodecanoyl-[acp] + holo-[acyl-carrier protein] <=> carboxyacetyl-[acyl-carrier protein] + octanoyl-[acyl-carrier protein] | intracellular | 2.3.1.179, 2.3.1.180, 2.3.1.41, 2.3.1.85, 2.3.1.86 | NMBB_0240 or NMBB_1955 | -
Malonyl-CoA:[acyl-carrier-protein] S-malonyltransferase | CoA + carboxyacetyl-[acyl-carrier protein] <=> malonyl-CoA(5-) + holo-[acyl-carrier protein] | intracellular | 2.3.1.0, 2.3.1.39, 2.3.1.85, 2.3.1.86 | NMBB_2188 | -
Acetyl-CoA:carbon-dioxide ligase (ADP-forming) | H(+) + malonyl-CoA(5-) + ADP + phosphate <=> acetyl-CoA(4-) + ATP + bicarbonate | intracellular | 6.4.1.2 | NMBB_0759 or NMBB_1266 or NMBB_2122 or NMBB_2123 | -
Palmitate:CoA ligase (AMP-forming) | diphosphate(3-) + AMP + palmitoyl-CoA <=> palmitate + CoA + ATP | intracellular | 6.2.1.12, 6.2.1.3 | NMBB_1402 or NMBB_1779 | -

Genes: NMBB_0375, NMBB_0187, NMBB_0240, NMBB_1955, NMBB_2191, NMBB_2185, NMBB_2188, NMBB_1402, NMBB_1779, NMBB_0759, NMBB_1266, NMBB_2122, NMBB_2123

Subsystem: Fatty acid biosynthesis